One subsystem of KBase model GCF_000306785.1, a genome-scale metabolic model of Modestobacter italicus: 6 reactions and 22 genes.
The model file names no subsystems; reactions are grouped by the subsystem or pathway that their identifiers have in BiGG, VMH, KEGG or MetaCyc, so a group may be only a fragment of its pathway.

1. 3-Oxopropanoate:NAD+ oxidoreductase (decarboxylating, CoA-acetylating), EC 1.2.1.18, 1.2.1.27
   NAD + CoA + 3-Oxopropanoate ⇌ NADH + CO2 + Acetyl-CoA  (cytosol)
   Genes: MODMU_RS11380

2. L-Alanine:3-oxopropanoate aminotransferase, EC 2.6.1.18
   L-Alanine + 3-Oxopropanoate ⇌ Pyruvate + beta-Alanine  (cytosol)
   Genes: MODMU_RS13765

3. 3-aminopropanal:NAD+ oxidoreductase, EC 1.2.1.-, 1.2.1.19, 1.2.1.3
   NADH + 2 H+ + beta-Alanine ⇌ H2O + NAD + 3-Aminopropanal  (cytosol)
   Genes: MODMU_RS22740 and MODMU_RS13715 and MODMU_RS22735 and MODMU_RS20120 and MODMU_RS14030

4. (R)-Pantoate:beta-alanine ligase (AMP-forming), EC 6.3.2.1
   ATP + beta-Alanine + Pantoate → PPi + AMP + 2 H+ + PAN  (cytosol)
   Genes: MODMU_RS03570

5. 3-Hydroxypropionyl-CoA hydro-lyase, EC 4.2.1.116, 4.2.1.17
   3-Hydroxypropanoyl-CoA ⇌ H2O + Acrylyl-CoA  (cytosol)
   Genes: MODMU_RS21295 and MODMU_RS06085 and MODMU_RS05195 and MODMU_RS24095 and MODMU_RS06925 and MODMU_RS00275 and MODMU_RS17185 and MODMU_RS11260 and MODMU_RS24515 and MODMU_RS18495 and MODMU_RS16870 and MODMU_RS04510 and MODMU_RS21405

6. L-aspartate 1-carboxy-lyase (beta-alanine-forming), EC 4.1.1.11, 4.1.1.15
   L-Aspartate + H+ → CO2 + beta-Alanine  (cytosol)
   Genes: MODMU_RS03575

Genes: MODMU_RS11380, MODMU_RS13765, MODMU_RS21295, MODMU_RS06085, MODMU_RS05195, MODMU_RS24095, MODMU_RS06925, MODMU_RS00275, MODMU_RS17185, MODMU_RS11260, MODMU_RS24515, MODMU_RS18495, MODMU_RS16870, MODMU_RS04510, MODMU_RS21405, MODMU_RS03575, MODMU_RS22740, MODMU_RS13715, MODMU_RS22735, MODMU_RS20120, MODMU_RS14030, MODMU_RS03570

Subsystem: beta-Alanine metabolism